Metabolic pathways - Bacillus velezensis UCMB5033 (part 3 of 8)
KEGG pathway bama01100
Organism: Bacillus velezensis UCMB5033 (Prokaryotes > Bacteria > Bacilli > Bacillus)
Derived from the reference map by orthology, which does not show that the pathway is active here.

Shikimate pathway, phosphoenolpyruvate + erythrose-4P => chorismate (module M00022, complete in this genome):
Step 1: Phosphoenolpyruvate + D-Erythrose 4-phosphate <=> 2-Dehydro-3-deoxy-D-arabino-heptonate 7-phosphate. Phosphoenolpyruvate + D-Erythrose 4-phosphate + H2O <=> 2-Dehydro-3-deoxy-D-arabino-heptonate 7-phosphate + Orthophosphate (R01826, EC 2.5.1.54). Catalysed by 3-deoxy-7-phosphoheptulonate synthase / chorismate mutase: aroA (RBAU_2825).
Step 2: 2-Dehydro-3-deoxy-D-arabino-heptonate 7-phosphate <=> 3-Dehydroquinate. 2-Dehydro-3-deoxy-D-arabino-heptonate 7-phosphate <=> 3-Dehydroquinate + Orthophosphate (R03083, EC 4.2.3.4). Catalysed by 3-dehydroquinate synthase: aroB (RBAU_2225).
Step 3: 3-Dehydroquinate <=> 3-Dehydroshikimate. 3-Dehydroquinate <=> 3-Dehydroshikimate + H2O (R03084, EC 4.2.1.10). Catalysed by 3-dehydroquinate dehydratase I: aroD (RBAU_0783).
Step 4: 3-Dehydroshikimate <=> Shikimate. Shikimate + NADP+ <=> 3-Dehydroshikimate + NADPH + H+ (R02413, EC 1.1.1.25). Catalysed by shikimate dehydrogenase: aroE (RBAU_2530).
Step 5: Shikimate <=> Shikimate 3-phosphate. ATP + Shikimate <=> ADP + Shikimate 3-phosphate (R02412, EC 2.7.1.71). Catalysed by shikimate kinase: aroK (RBAU_0313).
Step 6: Shikimate 3-phosphate <=> 5-O-(1-Carboxyvinyl)-3-phosphoshikimate. Phosphoenolpyruvate + Shikimate 3-phosphate <=> Orthophosphate + 5-O-(1-Carboxyvinyl)-3-phosphoshikimate (R03460, EC 2.5.1.19). Catalysed by 3-phosphoshikimate 1-carboxyvinyltransferase: RBAU_2215.
Step 7: 5-O-(1-Carboxyvinyl)-3-phosphoshikimate <=> Chorismate. 5-O-(1-Carboxyvinyl)-3-phosphoshikimate <=> Chorismate + Orthophosphate (R01714, EC 4.2.3.5). Catalysed by chorismate synthase: aroF (RBAU_2226).

UDP-MurNAc biosynthesis, Fru-6P => UDP-MurNAc (module M00995, complete in this genome):
Step 1: D-Fructose 6-phosphate <=> D-Glucosamine 6-phosphate. L-Glutamine + D-Fructose 6-phosphate <=> L-Glutamate + D-Glucosamine 6-phosphate (R00768, EC 2.6.1.16). Catalysed by glutamine---fructose-6-phosphate transaminase (isomerizing): glmS (RBAU_0196).
Step 2: D-Glucosamine 6-phosphate <=> alpha-D-Glucosamine 1-phosphate. alpha-D-Glucosamine 1-phosphate <=> D-Glucosamine 6-phosphate (R02060, EC 5.4.2.10). Catalysed by phosphoglucosamine mutase: glmM (RBAU_0195).
Step 3: alpha-D-Glucosamine 1-phosphate <=> N-Acetyl-alpha-D-glucosamine 1-phosphate. Acetyl-CoA + alpha-D-Glucosamine 1-phosphate <=> CoA + N-Acetyl-alpha-D-glucosamine 1-phosphate (R05332, EC 2.3.1.157). Catalysed by bifunctional UDP-N-acetylglucosamine pyrophosphorylase / glucosamine-1-phosphate N-acetyltransferase: gcaD (RBAU_0055).
Step 4: N-Acetyl-alpha-D-glucosamine 1-phosphate <=> UDP-N-acetyl-alpha-D-glucosamine. UTP + N-Acetyl-alpha-D-glucosamine 1-phosphate <=> Diphosphate + UDP-N-acetyl-alpha-D-glucosamine (R00416, EC 2.7.7.23). Catalysed by bifunctional UDP-N-acetylglucosamine pyrophosphorylase / glucosamine-1-phosphate N-acetyltransferase: gcaD.
Step 5: UDP-N-acetyl-alpha-D-glucosamine <=> UDP-N-acetyl-3-(1-carboxyvinyl)-D-glucosamine. Phosphoenolpyruvate + UDP-N-acetyl-alpha-D-glucosamine <=> UDP-N-acetyl-3-(1-carboxyvinyl)-D-glucosamine + Orthophosphate (R00660, EC 2.5.1.7). Catalysed by UDP-N-acetylglucosamine 1-carboxyvinyltransferase: murAA (RBAU_3529), murAB (RBAU_3562).
Step 6: UDP-N-acetyl-3-(1-carboxyvinyl)-D-glucosamine <=> UDP-N-acetylmuramate. UDP-N-acetylmuramate + NAD+ <=> UDP-N-acetyl-3-(1-carboxyvinyl)-D-glucosamine + NADH + H+ (R03191, EC 1.3.1.98). Catalysed by UDP-N-acetylmuramate dehydrogenase: murB (RBAU_1485). Alternatively: UDP-N-acetylmuramate + NADP+ <=> UDP-N-acetyl-3-(1-carboxyvinyl)-D-glucosamine + NADPH + H+ (R03192, EC 1.3.1.98). Catalysed by UDP-N-acetylmuramate dehydrogenase: murB.

Methylcitrate cycle (module M00982, complete in this genome):
Step 1: Oxaloacetate + Propanoyl-CoA <=> 2-Methylcitrate. 2-Methylcitrate + CoA <=> Propanoyl-CoA + Oxaloacetate + H2O (R00931, EC 2.3.3.5). Catalysed by 2-methylcitrate synthase: citZ.
Step 2: 2-Methylcitrate <=> 2-Methyl-trans-aconitate. Reaction R11263. No gene is listed for this step.
Step 3: 2-Methyl-trans-aconitate <=> (Z)-But-2-ene-1,2,3-tricarboxylate. Reaction R11264. No gene is listed for this step.
* Alternative to steps 2-3: 2-Methylcitrate <=> (Z)-But-2-ene-1,2,3-tricarboxylate. 2-Methylcitrate <=> (Z)-But-2-ene-1,2,3-tricarboxylate + H2O (R04424, EC 4.2.1.79). Catalysed by 2-methylcitrate dehydratase: mmgE (RBAU_2377).
Step 4: (Z)-But-2-ene-1,2,3-tricarboxylate <=> (2S,3R)-3-Hydroxybutane-1,2,3-tricarboxylate. (2S,3R)-3-Hydroxybutane-1,2,3-tricarboxylate <=> (Z)-But-2-ene-1,2,3-tricarboxylate + H2O (R04425, EC 4.2.1.99). Catalysed by aconitate hydratase A / 2-methylisocitrate dehydratase: citB.
Step 5: (2S,3R)-3-Hydroxybutane-1,2,3-tricarboxylate <=> Succinate. (2S,3R)-3-Hydroxybutane-1,2,3-tricarboxylate <=> Pyruvate + Succinate (R00409, EC 4.1.3.30). Catalysed by methylisocitrate lyase: mmgF (RBAU_2376).
Step 6: Succinate <=> Fumarate. Reaction R02164 (sdhA, sdhB, sdhC), as in step 8 of module M00009.
Step 7: Fumarate <=> (S)-Malate. Reaction R01082 (fumC), as in step 9 of module M00009.
Step 8: (S)-Malate <=> Oxaloacetate. Reaction R00342 (mdh), as in step 10 of module M00009.

Tryptophan biosynthesis, chorismate => tryptophan (module M00023, complete in this genome):
Step 1: Chorismate <=> Anthranilate. Chorismate + Ammonia <=> Anthranilate + Pyruvate + H2O (R00985, EC 4.1.3.27). Catalysed by anthranilate synthase component I: trpE (RBAU_2223); anthranilate synthase: trpE(G) (RBAU_3892). Alternatively: Chorismate + L-Glutamine <=> Anthranilate + Pyruvate + L-Glutamate (R00986, EC 4.1.3.27). Catalysed by anthranilate synthase component I: trpE; anthranilate synthase: trpE(G).
Step 2: Anthranilate <=> N-(5-Phospho-D-ribosyl)anthranilate. N-(5-Phospho-D-ribosyl)anthranilate + Diphosphate <=> Anthranilate + 5-Phospho-alpha-D-ribose 1-diphosphate (R01073, EC 2.4.2.18). Catalysed by anthranilate phosphoribosyltransferase: trpD (RBAU_2222).
Step 3: N-(5-Phospho-D-ribosyl)anthranilate <=> 1-(2-Carboxyphenylamino)-1-deoxy-D-ribulose 5-phosphate (R03509, EC 5.3.1.24). Catalysed by phosphoribosylanthranilate isomerase: trpF (RBAU_2220).
Step 4: 1-(2-Carboxyphenylamino)-1-deoxy-D-ribulose 5-phosphate <=> Indoleglycerol phosphate. 1-(2-Carboxyphenylamino)-1-deoxy-D-ribulose 5-phosphate <=> Indoleglycerol phosphate + CO2 + H2O (R03508, EC 4.1.1.48). Catalysed by indole-3-glycerol phosphate synthase: trpC (RBAU_2221).
Step 5: Indoleglycerol phosphate <=> L-Tryptophan. L-Serine + Indoleglycerol phosphate <=> L-Tryptophan + D-Glyceraldehyde 3-phosphate + H2O (R02722, EC 4.2.1.20). Catalysed by tryptophan synthase alpha chain: trpA (RBAU_2218); tryptophan synthase beta chain: trpB (RBAU_2219).

Ornithine biosynthesis, glutamate => ornithine (module M00028, complete in this genome):
Step 1: L-Glutamate <=> N-Acetyl-L-glutamate. Acetyl-CoA + L-Glutamate <=> CoA + N-Acetyl-L-glutamate (R00259, EC 2.3.1.1). Catalysed by glutamate N-acetyltransferase / amino-acid N-acetyltransferase: argJ (RBAU_1080).
Step 2: N-Acetyl-L-glutamate <=> N-Acetyl-L-glutamate 5-phosphate. ATP + N-Acetyl-L-glutamate <=> ADP + N-Acetyl-L-glutamate 5-phosphate (R02649, EC 2.7.2.8). Catalysed by acetylglutamate kinase: argB (RBAU_1081).
Step 3: N-Acetyl-L-glutamate 5-phosphate <=> N-Acetyl-L-glutamate 5-semialdehyde. N-Acetyl-L-glutamate 5-semialdehyde + Orthophosphate + NADP+ <=> N-Acetyl-L-glutamate 5-phosphate + NADPH + H+ (R03443, EC 1.2.1.38). Catalysed by N-acetyl-gamma-glutamyl-phosphate reductase: argC (RBAU_1079).
Step 4: N-Acetyl-L-glutamate 5-semialdehyde <=> N-Acetylornithine. N-Acetylornithine + 2-Oxoglutarate <=> N-Acetyl-L-glutamate 5-semialdehyde + L-Glutamate (R02283, EC 2.6.1.11). Catalysed by acetylornithine/N-succinyldiaminopimelate aminotransferase: argD (RBAU_1082).
Step 5: N-Acetylornithine <=> L-Ornithine. N-Acetylornithine + H2O <=> Acetate + L-Ornithine (R00669, EC 3.5.1.16). Catalysed by acetylornithine deacetylase: yodQ (RBAU_1923). Alternatively: N-Acetylornithine + L-Glutamate <=> L-Ornithine + N-Acetyl-L-glutamate (R02282, EC 2.3.1.35). Catalysed by glutamate N-acetyltransferase / amino-acid N-acetyltransferase: argJ.

Cysteine biosynthesis, methionine => cysteine (module M00609, complete in this genome):
Step 1: L-Methionine <=> S-Adenosyl-L-methionine. Reaction R00177 (metK), as in step 1 of module M00034.
Step 2: S-Adenosyl-L-methionine <=> S-Adenosyl-L-homocysteine (R10404, EC 2.1.1.-). Catalysed by putative AdoMet-dependent methyltransferase: yrrT (RBAU_2575).
Step 3: S-Adenosyl-L-homocysteine <=> S-Ribosyl-L-homocysteine. S-Adenosyl-L-homocysteine + H2O <=> S-Ribosyl-L-homocysteine + Adenine (R00194, EC 3.2.2.9). Catalysed by adenosylhomocysteine nucleosidase: mtnN.
Step 4: S-Ribosyl-L-homocysteine <=> L-Homocysteine. S-Ribosyl-L-homocysteine <=> (S)-4,5-Dihydroxypentane-2,3-dione + L-Homocysteine (R01291, EC 4.4.1.21). Catalysed by S-ribosylhomocysteine lyase: luxS (RBAU_2904).
Step 5: L-Homocysteine <=> L-Cystathionine. O-Acetyl-L-serine + L-Homocysteine <=> L-Cystathionine + Acetate (R10305, EC 2.5.1.134). Catalysed by cystathionine beta-synthase (O-acetyl-L-serine): mccA (RBAU_2573).
Step 6: L-Cystathionine <=> L-Cysteine. L-Cystathionine + H2O <=> L-Cysteine + Ammonia + 2-Oxobutanoate (R01001, EC 4.4.1.1). Catalysed by cystathionine gamma-lyase / homocysteine desulfhydrase: mccB (RBAU_2572).

Bacilysin biosynthesis, prephenate => bacilysin (module M00787, complete in this genome):
Step 1: Prephenate <=> 3-[(4R)-4-Hydroxycyclohexa-1,5-dien-1-yl]-2-oxopropanoate. Prephenate <=> 3-[(4R)-4-Hydroxycyclohexa-1,5-dien-1-yl]-2-oxopropanoate + CO2 (R10934, EC 4.1.1.100). Catalysed by prephenate decarboxylase: bacA (RBAU_3631).
Step 2: 3-[(4R)-4-Hydroxycyclohexa-1,5-dien-1-yl]-2-oxopropanoate <=> 3-[(1E,4R)-4-Hydroxycyclohex-2-en-1-ylidene]-2-oxopropanoate (R11065, EC 5.3.3.19). Catalysed by 3-[(4R)-4-hydroxycyclohexa-1,5-dien-1-yl]-2-oxopropanoate isomerase: bacB (RBAU_3630).
Step 3: 3-[(1E,4R)-4-Hydroxycyclohex-2-en-1-ylidene]-2-oxopropanoate <=> (3E)-3-[(1R,5R,6S)-5-Hydroxy-7-oxabicyclo[4.1.0]heptan-2-ylidene]-2-oxopropanoate. Reaction R11066. No gene is listed for this step.
Step 4: (3E)-3-[(1R,5R,6S)-5-Hydroxy-7-oxabicyclo[4.1.0]heptan-2-ylidene]-2-oxopropanoate <=> 3-[(1R,2S,5R,6S)-5-Hydroxy-7-oxabicyclo[4.1.0]heptan-2-yl]-2-oxopropanoate. (3E)-3-[(1R,5R,6S)-5-Hydroxy-7-oxabicyclo[4.1.0]heptan-2-ylidene]-2-oxopropanoate + NADH + H+ <=> 3-[(1R,2S,5R,6S)-5-Hydroxy-7-oxabicyclo[4.1.0]heptan-2-yl]-2-oxopropanoate + NAD+ (R11067). Catalysed by bacilysin biosynthesis oxidoreductase BacG: bacH (RBAU_3625).
Step 5: 3-[(1R,2S,5R,6S)-5-Hydroxy-7-oxabicyclo[4.1.0]heptan-2-yl]-2-oxopropanoate <=> L-Dihydroanticapsin. 3-[(1R,2S,5R,6S)-5-Hydroxy-7-oxabicyclo[4.1.0]heptan-2-yl]-2-oxopropanoate + L-Phenylalanine <=> L-Dihydroanticapsin + Phenylpyruvate (R11068). Catalysed by bacilysin biosynthesis transaminase BacF: bacG (RBAU_3626).
Step 6: L-Dihydroanticapsin <=> L-Anticapsin. L-Dihydroanticapsin + NAD+ <=> L-Anticapsin + NADH + H+ (R10917, EC 1.1.1.385). Catalysed by dihydroanticapsin dehydrogenase: bacC (RBAU_3629).
Step 7: L-Anticapsin <=> Bacilysin. L-Anticapsin + L-Alanine + ATP <=> Bacilysin + Orthophosphate + ADP (R11064, EC 6.3.2.49). Catalysed by L-alanine-L-anticapsin ligase: bacD (RBAU_3628).

Pyrimidine deoxyribonucleotide biosynthesis, UDP => dTTP (module M00938, complete in this genome):
Step 1: UDP <=> dUDP. Reaction R02018 (nrdE, nrdEB, nrdF), as in step 7 of module M00053.
Step 2: dUDP <=> dUTP. Reaction R02331 (ndk), as in step 8 of module M00053.
Step 3: dUTP <=> dUMP. dUTP + H2O <=> dUMP + Diphosphate (R02100, EC 3.6.1.23). Catalysed by dUTP diphosphatase: yncF (RBAU_1736), yncF (RBAU_2011).
Step 4: dUMP <=> dTMP. dUMP + 5,10-Methylenetetrahydrofolate <=> Dihydrofolate + dTMP (R02101, EC 2.1.1.45). Catalysed by thymidylate synthase: thyA (RBAU_0531), thyB (RBAU_1961), thyA (RBAU_2006).
Step 5: dTMP <=> dTDP. ATP + dTMP <=> ADP + dTDP (R02094, EC 2.7.4.9). Catalysed by dTMP kinase: tmk (RBAU_0033).
Step 6: dTDP <=> dTTP. ATP + dTDP <=> ADP + dTTP (R02093, EC 2.7.4.6). Catalysed by nucleoside-diphosphate kinase: ndk.

Guanine ribonucleotide biosynthesis, IMP => GDP,GTP (module M00050, complete in this genome):
Step 1: IMP <=> Xanthosine 5'-phosphate. IMP + NAD+ + H2O <=> Xanthosine 5'-phosphate + NADH + H+ (R01130, EC 1.1.1.205). Catalysed by IMP dehydrogenase: guaB (RBAU_0011).
Step 2: Xanthosine 5'-phosphate <=> GMP. ATP + Xanthosine 5'-phosphate + Ammonia <=> AMP + Diphosphate + GMP (R01230, EC 6.3.5.2). Catalysed by GMP synthase (glutamine-hydrolysing): guaA (RBAU_0653). Alternatively: ATP + Xanthosine 5'-phosphate + L-Glutamine + H2O <=> AMP + Diphosphate + GMP + L-Glutamate (R01231, EC 6.3.5.2). Catalysed by GMP synthase (glutamine-hydrolysing): guaA.
Step 3: GMP <=> GDP. ATP + GMP <=> ADP + GDP (R00332, EC 2.7.4.8). Catalysed by guanylate kinase: gmk (RBAU_1527).
Step 4: GDP <=> GTP. ATP + GDP <=> ADP + GTP (R00330, EC 2.7.4.6). Catalysed by nucleoside-diphosphate kinase: ndk.

Pyrimidine ribonucleotide biosynthesis, UMP => UDP/UTP,CDP/CTP (module M00052, complete in this genome):
Step 1: UMP <=> UDP. ATP + UMP <=> ADP + UDP (R00158, EC 2.7.4.22). Catalysed by uridylate kinase: pyrH (RBAU_1612).
Step 2: UDP <=> UTP. ATP + UDP <=> ADP + UTP (R00156, EC 2.7.4.6). Catalysed by nucleoside-diphosphate kinase: ndk.
Step 3: UTP <=> CTP. ATP + UTP + Ammonia <=> ADP + Orthophosphate + CTP (R00571, EC 6.3.4.2). Catalysed by CTP synthase: pyrG (RBAU_3567). Alternatively: ATP + UTP + L-Glutamine + H2O <=> ADP + Orthophosphate + CTP + L-Glutamate (R00573, EC 6.3.4.2). Catalysed by CTP synthase: pyrG.
Step 4: CTP <=> CDP. ATP + CDP <=> ADP + CTP (R00570, EC 2.7.4.6). Catalysed by nucleoside-diphosphate kinase: ndk.

NAD biosynthesis, aspartate => quinolinate => NAD (module M00115, complete in this genome):
Step 1: L-Aspartate <=> Iminoaspartate. L-Aspartate + Oxygen <=> Iminoaspartate + Hydrogen peroxide (R00481, EC 1.4.3.16). Catalysed by L-aspartate oxidase: nadB (RBAU_2630).
Step 2: Iminoaspartate <=> Quinolinate. Quinolinate + 2 H2O + Orthophosphate <=> Iminoaspartate + Glycerone phosphate (R04292, EC 2.5.1.72). Catalysed by quinolinate synthase: nadA (RBAU_2628).
Step 3: Quinolinate <=> Nicotinate D-ribonucleotide. Nicotinate D-ribonucleotide + Diphosphate + CO2 <=> Quinolinate + 5-Phospho-alpha-D-ribose 1-diphosphate (R03348, EC 2.4.2.19). Catalysed by nicotinate-nucleotide pyrophosphorylase (carboxylating): nadC (RBAU_2629).
Step 4: Nicotinate D-ribonucleotide <=> Deamino-NAD+. ATP + Nicotinate D-ribonucleotide <=> Diphosphate + Deamino-NAD+ (R03005, EC 2.7.7.18). Catalysed by nicotinate-nucleotide adenylyltransferase: nadD (RBAU_2528).
Step 5: Deamino-NAD+ <=> NAD+. ATP + Deamino-NAD+ + Ammonia <=> AMP + Diphosphate + NAD+ (R00189, EC 6.3.1.5). Catalysed by NAD+ synthase: nadE (RBAU_0308).

Pantothenate biosynthesis, valine/L-aspartate => pantothenate (module M00119, complete in this genome):
Step 1: L-Valine <=> 3-Methyl-2-oxobutanoic acid. Reaction R01214 (ilvE, ilvK), as in step 5 of module M00019.
Step 2: 3-Methyl-2-oxobutanoic acid <=> 2-Dehydropantoate. 5,10-Methylenetetrahydrofolate + 3-Methyl-2-oxobutanoic acid + H2O <=> Tetrahydrofolate + 2-Dehydropantoate (R01226, EC 2.1.2.11). Catalysed by 3-methyl-2-oxobutanoate hydroxymethyltransferase: panB (RBAU_2197).
Step 3: 2-Dehydropantoate <=> (R)-Pantoate. (R)-Pantoate + NADP+ <=> 2-Dehydropantoate + NADPH + H+ (R02472, EC 1.1.1.169). Catalysed by 2-dehydropantoate 2-reductase: panE (RBAU_1401), ylbQ (RBAU_1473), RBAU_3135.
Step 4: New starting compound: L-Aspartate <=> beta-Alanine. L-Aspartate <=> beta-Alanine + CO2 (R00489, EC 4.1.1.11). Catalysed by aspartate 1-decarboxylase: panD (RBAU_2195).
Step 5: (R)-Pantoate + beta-Alanine <=> Pantothenate. ATP + (R)-Pantoate + beta-Alanine <=> AMP + Diphosphate + Pantothenate (R02473, EC 6.3.2.1). Catalysed by pantoate--beta-alanine ligase: panC (RBAU_2196).

Coenzyme A biosynthesis, pantothenate => CoA (module M00120, complete in this genome):
Step 1: Pantothenate <=> D-4'-Phosphopantothenate. ATP + Pantothenate <=> ADP + D-4'-Phosphopantothenate (R03018, EC 2.7.1.33). Catalysed by type I pantothenate kinase: coaA (RBAU_2326); type III pantothenate kinase: coaX (RBAU_0075).
Step 2: D-4'-Phosphopantothenate <=> (R)-4'-Phosphopantothenoyl-L-cysteine. CTP + D-4'-Phosphopantothenate + L-Cysteine <=> CMP + Diphosphate + (R)-4'-Phosphopantothenoyl-L-cysteine (R04231, EC 6.3.2.5). Catalysed by phosphopantothenoylcysteine decarboxylase / phosphopantothenate---cysteine ligase: coaBC (RBAU_1529).
Step 3: (R)-4'-Phosphopantothenoyl-L-cysteine <=> Pantetheine 4'-phosphate. (R)-4'-Phosphopantothenoyl-L-cysteine <=> Pantetheine 4'-phosphate + CO2 (R03269, EC 4.1.1.36). Catalysed by phosphopantothenoylcysteine decarboxylase / phosphopantothenate---cysteine ligase: coaBC.
Step 4: Pantetheine 4'-phosphate <=> Dephospho-CoA. ATP + Pantetheine 4'-phosphate <=> Diphosphate + Dephospho-CoA (R03035, EC 2.7.7.3). Catalysed by pantetheine-phosphate adenylyltransferase: coaD (RBAU_1465).
Step 5: Dephospho-CoA <=> CoA. ATP + Dephospho-CoA <=> ADP + CoA (R00130, EC 2.7.1.24). Catalysed by dephospho-CoA kinase: coaE (RBAU_2747).

Biotin biosynthesis, pimeloyl-ACP/CoA => biotin (module M00123, complete in this genome):
Step 1: Pimeloyl-[acyl-carrier protein] <=> 8-Amino-7-oxononanoate. Pimeloyl-[acyl-carrier protein] + L-Alanine <=> 8-Amino-7-oxononanoate + Acyl-carrier protein + CO2 (R10124, EC 2.3.1.47). Catalysed by 8-amino-7-oxononanoate synthase: bioF (RBAU_1802).
Step 2: New starting compound: Pimeloyl-CoA <=> 8-Amino-7-oxononanoate. Pimeloyl-CoA + L-Alanine <=> 8-Amino-7-oxononanoate + CoA + CO2 (R03210, EC 2.3.1.47). Catalysed by 8-amino-7-oxononanoate synthase: bioF.
Step 3: 8-Amino-7-oxononanoate <=> 7,8-Diaminononanoate. Reaction R03231. No gene is listed for this step.
* Alternative to step 3: 8-Amino-7-oxononanoate <=> 7,8-Diaminononanoate. L-Lysine + 8-Amino-7-oxononanoate <=> L-2-Aminoadipate 6-semialdehyde + 7,8-Diaminononanoate (R10699, EC 2.6.1.105). Catalysed by lysine---8-amino-7-oxononanoate aminotransferase: bioK (RBAU_1803).
Step 4: 7,8-Diaminononanoate <=> Dethiobiotin. ATP + 7,8-Diaminononanoate + CO2 <=> ADP + Orthophosphate + Dethiobiotin (R03182, EC 6.3.3.3). Catalysed by dethiobiotin synthetase: bioD (RBAU_1801).
Step 5: Dethiobiotin <=> Biotin. Dethiobiotin + Sulfur donor + 2 S-Adenosyl-L-methionine + 2 e- + 2 H+ <=> Biotin + 2 L-Methionine + 2 5'-Deoxyadenosine (R01078, EC 2.8.1.6). Catalysed by biotin synthase: bioB (RBAU_1800).

Galacturonate degradation, bacteria, galacturonate => pyruvate + glyceraldehyde-3P (module M00631, complete in this genome):
Step 1: D-Galacturonate <=> D-Tagaturonate (R01983, EC 5.3.1.12). Catalysed by glucuronate isomerase: uxaC (RBAU_1193).
Step 2: D-Tagaturonate <=> D-Altronate. D-Altronate + NAD+ <=> D-Tagaturonate + NADH + H+ (R02555, EC 1.1.1.58). Catalysed by tagaturonate reductase: uxaB (RBAU_1196).
Step 3: D-Altronate <=> 2-Dehydro-3-deoxy-D-gluconate. D-Altronate <=> 2-Dehydro-3-deoxy-D-gluconate + H2O (R01540, EC 4.2.1.7). Catalysed by altronate hydrolase: uxaA (RBAU_1197).
Step 4: 2-Dehydro-3-deoxy-D-gluconate <=> 2-Dehydro-3-deoxy-6-phospho-D-gluconate. ATP + 2-Dehydro-3-deoxy-D-gluconate <=> ADP + 2-Dehydro-3-deoxy-6-phospho-D-gluconate (R01541, EC 2.7.1.45). Catalysed by 2-dehydro-3-deoxygluconokinase: RBAU_1772.
Step 5: 2-Dehydro-3-deoxy-6-phospho-D-gluconate <=> Pyruvate + D-Glyceraldehyde 3-phosphate. 2-Dehydro-3-deoxy-6-phospho-D-gluconate <=> D-Glyceraldehyde 3-phosphate + Pyruvate (R05605, EC 4.1.2.14). Catalysed by 2-dehydro-3-deoxyphosphogluconate aldolase / (4S)-4-hydroxy-2-oxoglutarate aldolase: kdgA (RBAU_1774).

Molybdenum cofactor biosynthesis, GTP => molybdenum cofactor (module M00880, complete in this genome):
Step 1: GTP <=> (8S)-3',8-Cyclo-7,8-dihydroguanosine 5'-triphosphate. GTP + S-Adenosyl-L-methionine + Reduced acceptor <=> (8S)-3',8-Cyclo-7,8-dihydroguanosine 5'-triphosphate + 5'-Deoxyadenosine + L-Methionine + Acceptor (R09394, EC 4.1.99.22). Catalysed by GTP 3',8-cyclase: moaA (RBAU_3522).
Step 2: (8S)-3',8-Cyclo-7,8-dihydroguanosine 5'-triphosphate <=> Precursor Z. (8S)-3',8-Cyclo-7,8-dihydroguanosine 5'-triphosphate + H2O <=> Precursor Z + Diphosphate (R11372, EC 4.6.1.17). Catalysed by cyclic pyranopterin monophosphate synthase: moaC (RBAU_0596).
Step 3: Precursor Z <=> Molybdopterin. Precursor Z + 2 Thiocarboxy-[sulfur-carrier protein] <=> Molybdopterin + 2 Sulfur-carrier protein (R09395, EC 2.8.1.12). Catalysed by molybdopterin synthase catalytic subunit: moaE (RBAU_1389).
Step 4: Molybdopterin <=> Adenylated molybdopterin. ATP + Molybdopterin <=> Diphosphate + Adenylated molybdopterin (R09726, EC 2.7.7.75). Catalysed by molybdopterin adenylyltransferase: moaB (RBAU_2778).
Step 5: Adenylated molybdopterin <=> Molybdoenzyme molybdenum cofactor. Adenylated molybdopterin + Molybdate <=> Molybdoenzyme molybdenum cofactor + AMP + H2O (R09735, EC 2.10.1.1). Catalysed by molybdopterin molybdotransferase: moeA (RBAU_1387).

Adenine ribonucleotide biosynthesis, IMP => ADP,ATP (module M00049, complete in this genome):
Step 1: IMP <=> N6-(1,2-Dicarboxyethyl)-AMP. GTP + IMP + L-Aspartate <=> GDP + Orthophosphate + N6-(1,2-Dicarboxyethyl)-AMP (R01135, EC 6.3.4.4). Catalysed by adenylosuccinate synthase: purA (RBAU_3865).
Step 2: N6-(1,2-Dicarboxyethyl)-AMP <=> AMP. N6-(1,2-Dicarboxyethyl)-AMP <=> Fumarate + AMP (R01083, EC 4.3.2.2). Catalysed by adenylosuccinate lyase: purB.
Step 3: AMP <=> ADP. ATP + AMP <=> 2 ADP (R00127, EC 2.7.4.3). Catalysed by adenylate kinase: adk (RBAU_0144).
Step 4: ADP <=> ATP. ATP + NDP <=> ADP + Nucleoside triphosphate (R00331, EC 2.7.4.6). Catalysed by nucleoside-diphosphate kinase: ndk.

Polyamine biosynthesis, arginine => agmatine => putrescine => spermidine (module M00133, complete in this genome):
Step 1: L-Arginine <=> Agmatine. L-Arginine <=> Agmatine + CO2 (R00566, EC 4.1.1.19). Catalysed by arginine decarboxylase: speA (RBAU_1430).
Step 2: Agmatine <=> Putrescine. Agmatine + H2O <=> Putrescine + Urea (R01157, EC 3.5.3.11). Catalysed by agmatinase: speB (RBAU_3597).
Step 3: New starting compound: S-Adenosyl-L-methionine <=> S-Adenosylmethioninamine. Reaction R00178 (speD), as in step 2 of module M00034.
Step 4: S-Adenosylmethioninamine + Putrescine <=> Spermidine. Reaction R01920 (speE), as in step 3 of module M00034.

Formaldehyde assimilation, ribulose monophosphate pathway (module M00345, complete in this genome):
Step 1: D-Ribulose 5-phosphate + Formaldehyde <=> D-arabino-Hex-3-ulose 6-phosphate (R05338, EC 4.1.2.43). Catalysed by 3-hexulose-6-phosphate synthase: hxlA (RBAU_0337).
Step 2: D-arabino-Hex-3-ulose 6-phosphate <=> D-Fructose 6-phosphate (R05339, EC 5.3.1.27). Catalysed by 6-phospho-3-hexuloisomerase: hxlB (RBAU_0336).
Step 3: D-Fructose 6-phosphate <=> D-Fructose 1,6-bisphosphate. Reaction R00756 (pfkA), as in step 3 of module M00001.
Step 4: D-Fructose 1,6-bisphosphate <=> D-Glyceraldehyde 3-phosphate. Reaction R01068 (fbaA), as in step 4 of module M00001.

Histidine degradation, histidine => N-formiminoglutamate => glutamate (module M00045, complete in this genome):
Step 1: L-Histidine <=> Urocanate. L-Histidine <=> Urocanate + Ammonia (R01168, EC 4.3.1.3). Catalysed by histidine ammonia-lyase: hutH (RBAU_3775).
Step 2: Urocanate <=> 4-Imidazolone-5-propanoate. 4-Imidazolone-5-propanoate <=> Urocanate + H2O (R02914, EC 4.2.1.49). Catalysed by urocanate hydratase: hutU (RBAU_3776).
Step 3: 4-Imidazolone-5-propanoate <=> N-Formimino-L-glutamate. 4-Imidazolone-5-propanoate + H2O <=> N-Formimino-L-glutamate (R02288, EC 3.5.2.7). Catalysed by imidazolonepropionase: hutI (RBAU_3777).
Step 4: N-Formimino-L-glutamate <=> N-Formyl-L-glutamate. Reaction R02286. No gene is listed for this step.
Step 5: N-Formyl-L-glutamate <=> L-Glutamate. Reaction R00525. No gene is listed for this step.
* Alternative to steps 4-5: N-Formimino-L-glutamate <=> L-Glutamate. N-Formimino-L-glutamate + H2O <=> L-Glutamate + Formamide (R02285, EC 3.5.3.8). Catalysed by formiminoglutamase: hutG (RBAU_3778).

Assimilatory sulfate reduction, sulfate => H2S (module M00176, complete in this genome):
Step 1: Sulfate <=> Adenylyl sulfate. ATP + Sulfate <=> Diphosphate + Adenylyl sulfate (R00529, EC 2.7.7.4). Catalysed by sulfate adenylyltransferase: sat (RBAU_1518).
Step 2: Adenylyl sulfate <=> 3'-Phosphoadenylyl sulfate. ATP + Adenylyl sulfate <=> ADP + 3'-Phosphoadenylyl sulfate (R00509, EC 2.7.1.25). Catalysed by adenylylsulfate kinase: cysC (RBAU_1519).
Step 3: 3'-Phosphoadenylyl sulfate <=> Sulfite. Thioredoxin + 3'-Phosphoadenylyl sulfate <=> Thioredoxin disulfide + Sulfite + Adenosine 3',5'-bisphosphate (R02021, EC 1.8.4.8). Catalysed by phosphoadenosine phosphosulfate reductase: cysH (RBAU_1516).
Step 4: Sulfite <=> Hydrogen sulfide. Hydrogen sulfide + 3 NADP+ + 3 H2O <=> Sulfite + 3 NADPH + 3 H+ (R00858, EC 1.8.1.2). Catalysed by sulfite reductase (NADPH) flavoprotein alpha-component: cysJ (RBAU_3193); sulfite reductase (NADPH) hemoprotein beta-component: cysI (RBAU_3192).

Betaine biosynthesis, choline => betaine (module M00555, complete in this genome):
Step 1: Choline <=> Betaine aldehyde. Choline + NAD+ <=> Betaine aldehyde + NADH + H+ (R08557, EC 1.1.1.1). Catalysed by choline dehydrogenase: gbsB (RBAU_2926). Alternatively: Choline + NADP+ <=> Betaine aldehyde + NADPH + H+ (R08558, EC 1.1.1.1). Catalysed by choline dehydrogenase: gbsB.
Step 2: Betaine aldehyde <=> Betaine. Betaine aldehyde + NAD+ + H2O <=> Betaine + NADH + 2 H+ (R02565, EC 1.2.1.8). Catalysed by betaine-aldehyde dehydrogenase: gbsA (RBAU_2927). Alternatively: Betaine aldehyde + NADP+ + H2O <=> Betaine + NADPH + 2 H+ (R02566, EC 1.2.1.8). Catalysed by betaine-aldehyde dehydrogenase: gbsA.

Glycine cleavage system (module M00621, complete in this genome):
Step 1: Glycine + Lipoylprotein <=> [Protein]-S8-aminomethyldihydrolipoyllysine + CO2 (R03425, EC 1.4.4.2). Catalysed by glycine cleavage system P protein (glycine dehydrogenase) subunit 1: gcvPA (RBAU_2424); glycine cleavage system P protein (glycine dehydrogenase) subunit 2: gcvPB (RBAU_2423).
Step 2: [Protein]-S8-aminomethyldihydrolipoyllysine + Tetrahydrofolate <=> Dihydrolipoylprotein + 5,10-Methylenetetrahydrofolate + Ammonia (R04125, EC 2.1.2.10). Catalysed by glycine cleavage system T protein (aminomethyltransferase): gcvT (RBAU_2425).
Step 3: Dihydrolipoylprotein <=> Lipoylprotein. Dihydrolipoylprotein + NAD+ <=> Lipoylprotein + NADH + H+ (R03815, EC 1.8.1.4). Catalysed by dihydrolipoyl dehydrogenase: acoL, pdhD, lpdV.
Step 4: From the substrate of step 2: Glycine + Tetrahydrofolate <=> Ammonia + 5,10-Methylenetetrahydrofolate. Glycine + Tetrahydrofolate + NAD+ <=> 5,10-Methylenetetrahydrofolate + Ammonia + CO2 + NADH + H+ (R01221, EC 1.4.1.27). Catalysed by glycine cleavage system P protein (glycine dehydrogenase) subunit 1: gcvPA; glycine cleavage system P protein (glycine dehydrogenase) subunit 2: gcvPB; dihydrolipoyl dehydrogenase: acoL, pdhD, lpdV; glycine cleavage system T protein (aminomethyltransferase): gcvT; glycine cleavage system H protein: gcvH (RBAU_3122).

Galactose degradation, Leloir pathway, galactose => alpha-D-glucose-1P (module M00632, complete in this genome):
Step 1: D-Galactose <=> alpha-D-Galactose (R10619, EC 5.1.3.3). Catalysed by aldose 1-epimerase: galM (RBAU_1821).
Step 2: alpha-D-Galactose <=> alpha-D-Galactose 1-phosphate. ATP + alpha-D-Galactose <=> ADP + alpha-D-Galactose 1-phosphate (R01092, EC 2.7.1.6). Catalysed by galactokinase: galK (RBAU_1169), galK (RBAU_3677).
Step 3: alpha-D-Galactose 1-phosphate + UDP-glucose <=> UDP-alpha-D-galactose + D-Glucose 1-phosphate. UDP-glucose + alpha-D-Galactose 1-phosphate <=> D-Glucose 1-phosphate + UDP-alpha-D-galactose (R00955, EC 2.7.7.12). Catalysed by UDPglucose--hexose-1-phosphate uridylyltransferase: galT (RBAU_1167), galT (RBAU_3676).
Step 4: UDP-alpha-D-galactose <=> UDP-glucose. UDP-glucose <=> UDP-alpha-D-galactose (R00291, EC 5.1.3.2). Catalysed by UDP-glucose 4-epimerase: galE (RBAU_1168), galE (RBAU_3737).

Leucine biosynthesis, 2-oxoisovalerate => 2-oxoisocaproate (module M00432, complete in this genome):
Step 1: 3-Methyl-2-oxobutanoic acid + Acetyl-CoA <=> alpha-Isopropylmalate. alpha-Isopropylmalate + CoA <=> Acetyl-CoA + 3-Methyl-2-oxobutanoic acid + H2O (R01213, EC 2.3.3.13). Catalysed by 2-isopropylmalate synthase: leuA (RBAU_2673).
Step 2: alpha-Isopropylmalate => (2R,3S)-3-Isopropylmalate. alpha-Isopropylmalate <=> 2-Isopropylmaleate + H2O (R03968, EC 4.2.1.33). Catalysed by 3-isopropylmalate/(R)-2-methylmalate dehydratase large subunit: leuC (RBAU_2671); 3-isopropylmalate/(R)-2-methylmalate dehydratase small subunit: leuD (RBAU_2670). Then: (2R,3S)-3-Isopropylmalate <=> 2-Isopropylmaleate + H2O (R04001, EC 4.2.1.33). Catalysed by 3-isopropylmalate/(R)-2-methylmalate dehydratase large subunit: leuC; 3-isopropylmalate/(R)-2-methylmalate dehydratase small subunit: leuD.
Step 3: (2R,3S)-3-Isopropylmalate <=> 4-Methyl-2-oxopentanoate. (2R,3S)-3-Isopropylmalate + NAD+ <=> (2S)-2-Isopropyl-3-oxosuccinate + NADH + H+ (R04426, EC 1.1.1.85). Catalysed by 3-isopropylmalate dehydrogenase: leuB (RBAU_2672). Then: 4-Methyl-2-oxopentanoate + CO2 <=> (2S)-2-Isopropyl-3-oxosuccinate (R01652). Non-enzymatic.

Fatty acid biosynthesis, initiation (module M00082, complete in this genome):
Step 1: Acetyl-CoA <=> Malonyl-CoA. ATP + Acetyl-CoA + HCO3- <=> ADP + Orthophosphate + Malonyl-CoA (R00742, EC 6.4.1.2). Catalysed by acetyl-CoA carboxylase, biotin carboxylase subunit: yngHA (RBAU_1812), accC (RBAU_2403); acetyl-CoA carboxylase carboxyl transferase subunit alpha: accA (RBAU_2764); acetyl-CoA carboxylase carboxyl transferase subunit beta: accD (RBAU_2765); acetyl-CoA carboxylase biotin carboxyl carrier protein: yngHB (RBAU_1811), accB (RBAU_2404).
